One subsystem of KBase model GCF_000827005.1, a genome-scale metabolic model of Streptomyces albus: 7 reactions and 43 genes.
The model file names no subsystems; reactions are grouped by the subsystem or pathway that their identifiers have in BiGG, VMH, KEGG or MetaCyc, so a group may be only a fragment of its pathway.

reaction | equation | compartment | EC | gene rule | PMID
(S)-3-Hydroxybutanoyl-CoA:NAD+ oxidoreductase | NAD + (S)-3-Hydroxybutyryl-CoA ⇌ NADH + H+ + Acetoacetyl-CoA | cytosol | 1.1.1.211, 1.1.1.35 | SLNWT_RS00240 and SLNWT_RS03790 and SLNWT_RS01265 and SLNWT_RS31725 and SLNWT_RS29140 and SLNWT_RS08875 and SLNWT_RS01825 and SLNWT_RS31190 and SLNWT_RS02115 | -
Acetyl-CoA:acetyl-CoA C-acetyltransferase | 2 Acetyl-CoA ⇌ CoA + Acetoacetyl-CoA | cytosol | 2.3.1.9 | (SLNWT_RS03785 and SLNWT_RS32055 and SLNWT_RS00175 and SLNWT_RS08785 and SLNWT_RS12720 and SLNWT_RS31995 and SLNWT_RS00280 and SLNWT_RS01830 and SLNWT_RS12235) or (SLNWT_RS00175 and SLNWT_RS00280 and SLNWT_RS00350 and SLNWT_RS31605 and SLNWT_RS08785 and SLNWT_RS12720 and SLNWT_RS31995 and SLNWT_RS32055 and SLNWT_RS01830 and SLNWT_RS12235) | -
acyl-CoA dehydrogenase (octanoyl-CoA) | NADH + H+ + (2E)-Octenoyl-CoA → NAD + Octanoyl-CoA | cytosol | - | SLNWT_RS01120 and SLNWT_RS32045 | -
acyl-CoA dehydrogenase (tetradecanoyl-CoA) | NADH + H+ + (2E)-Tetradecenoyl-CoA → NAD + Myristoyl-CoA | cytosol | - | SLNWT_RS01120 and SLNWT_RS32045 | -
(S)-3-Hydroxybutanoyl-CoA 3-epimerase | (S)-3-Hydroxybutyryl-CoA ⇌ (R)-3-Hydroxybutanoyl-CoA | cytosol | 5.1.2.3 | SLNWT_RS01825 and SLNWT_RS03790 | -
(S)-3-Hydroxybutanoyl-CoA hydro-lyase | (S)-3-Hydroxybutyryl-CoA ⇌ H2O + Crotonyl-CoA | cytosol | 4.2.1.-, 4.2.1.17, 4.2.1.55 | SLNWT_RS31985 and SLNWT_RS32090 and SLNWT_RS03790 and SLNWT_RS00315 and SLNWT_RS32085 and SLNWT_RS03965 and SLNWT_RS20290 and SLNWT_RS00095 and SLNWT_RS31415 and SLNWT_RS10110 and SLNWT_RS00220 and SLNWT_RS00320 and SLNWT_RS32075 and SLNWT_RS08455 and SLNWT_RS20675 and SLNWT_RS32095 and SLNWT_RS00310 and SLNWT_RS27815 and SLNWT_RS11560 and SLNWT_RS17395 | -
Butanoyl-CoA:oxygen 2-oxidoreductase | Crotonyl-CoA + FADH2 → FAD + H+ + Butyryl-CoA | cytosol | 1.3.3.6, 1.3.8.1, 1.3.99.- | SLNWT_RS32130 and SLNWT_RS10855 | -

Genes: SLNWT_RS00240, SLNWT_RS03790, SLNWT_RS01265, SLNWT_RS31725, SLNWT_RS29140, SLNWT_RS08875, SLNWT_RS01825, SLNWT_RS31190, SLNWT_RS02115, SLNWT_RS03785, SLNWT_RS32055, SLNWT_RS00175, SLNWT_RS08785, SLNWT_RS12720, SLNWT_RS31995, SLNWT_RS00280, SLNWT_RS01830, SLNWT_RS12235, SLNWT_RS00350, SLNWT_RS31605, SLNWT_RS01120, SLNWT_RS32045, SLNWT_RS32130, SLNWT_RS10855, SLNWT_RS31985, SLNWT_RS32090, SLNWT_RS00315, SLNWT_RS32085, SLNWT_RS03965, SLNWT_RS20290, SLNWT_RS00095, SLNWT_RS31415, SLNWT_RS10110, SLNWT_RS00220, SLNWT_RS00320, SLNWT_RS32075, SLNWT_RS08455, SLNWT_RS20675, SLNWT_RS32095, SLNWT_RS00310, SLNWT_RS27815, SLNWT_RS11560, SLNWT_RS17395

Subsystem: Fatty Acid Degradation